Peptidoglycan biosynthesis in Escherichia coli (strain ATCC 55124 / KO11)
Subsystem of Path2Models BMID000000142487, a genome-scale metabolic model of Escherichia coli (strain ATCC 55124 / KO11). It holds 15 reactions and 23 genes.
The model assigns no subsystems; reactions are grouped by the KEGG pathway of their KEGG reaction, so a group may be only a fragment of its pathway. Arrows are two-way because the pipeline did not curate directions.

1. UDP-N-acetylmuramoyl-L-alanyl-D-glutamyl-meso-2,6-diaminoheptanedioate:D-alanyl-D-alanine ligase(ADP-forming), EC 6.3.2.10, 6.3.2.15
   H(+) + UDP-N-acetylmuramoyl-L-alanyl-D-glutamyl-6-carboxy-L-lysyl-D-alanyl-D-alanine + ADP + phosphate <-> UDP-N-acetylmuramoyl-L-alanyl-D-gamma-glutamyl-meso-2,6-diaminoheptanedioate(4-) + ATP + D-alanyl-D-alanine  (intracellular)
   Genes: KO11_00415 or MetaCyc_GI1Q_3903_MONOMER

2. D-alanine:D-alanine ligase (ADP-forming), EC 6.3.2.4
   H(+) + D-alanyl-D-alanine + ADP + phosphate <-> 2 D-alanine zwitterion + ATP  (intracellular)
   Genes: KO11_00445 or KO11_21710 or MetaCyc_GI1Q_3533_MONOMER or MetaCyc_GI1Q_3897_MONOMER

3. UDP-N-acetylmuramoyl-L-alanyl-D-glutamyl-L-lysine:alanyl-D-alanine ligase (ADP-forming), EC 6.3.2.10
   H(+) + ADP + UDP-N-acetyl-alpha-D-muramoyl-L-alanyl-gamma-D-glutamyl-L-lysyl-D-alanyl-D-alanine + phosphate <-> ATP + D-alanyl-D-alanine + UDP-N-acetylmuramoyl-L-alanyl-D-gamma-glutamyl-L-lysine(3-)  (intracellular)
   Genes: KO11_00415

4. UDP-N-acetylmuramoyl-L-alanyl-D-glutamate:(L)-meso-2,6-diaminoheptanedioate gamma-ligase (ADP-forming), EC 6.3.2.13
   H(+) + UDP-N-acetylmuramoyl-L-alanyl-D-gamma-glutamyl-meso-2,6-diaminoheptanedioate(4-) + ADP + phosphate <-> ATP + meso-2,6-diaminopimelic acid dizwitterion + UDP-N-acetylmuramoyl-L-alanyl-D-glutamate(4-)  (intracellular)
   Genes: KO11_00410 or MetaCyc_GI1Q_3904_MONOMER

5. UDP-N-acetylmuramoyl-L-alanine:D-glutamate ligase(ADP-forming), EC 6.3.2.9
   H(+) + ADP + phosphate + UDP-N-acetylmuramoyl-L-alanyl-D-glutamate(4-) <-> UDP-N-acetylmuramoyl-L-alaninate(3-) + ATP + D-glutamate  (intracellular)
   Genes: KO11_00425 or MetaCyc_GI1Q_3901_MONOMER

6. UDP-N-acetylmuramate:L-alanine ligase (ADP-forming), EC 6.3.2.8
   H(+) + UDP-N-acetylmuramoyl-L-alaninate(3-) + ADP + phosphate <-> ATP + L-alanine zwitterion + UDP-N-acetyl-alpha-D-muramate  (intracellular)
   Genes: KO11_00440 or MetaCyc_GI1Q_3898_MONOMER

7. UDP-N-acetylmuramate:NADP+ oxidoreductase, EC 1.1.1.158
   H(+) + NADH(2-) + UDP-N-acetyl-3-O-(1-carboxylatovinyl)-alpha-D-glucosamine <-> UDP-N-acetyl-alpha-D-muramate + NAD(+)  (intracellular)
   Genes: KO11_02490

8. UDP-N-acetylmuramate:NADP+ oxidoreductase, EC 1.1.1.158
   H(+) + UDP-N-acetyl-3-O-(1-carboxylatovinyl)-alpha-D-glucosamine + NADPH <-> NADP(+) + UDP-N-acetyl-alpha-D-muramate  (intracellular)
   Genes: KO11_02490 or MetaCyc_GI1Q_4435_MONOMER

9. undecaprenyl-diphosphate phosphohydrolase, EC 3.6.1.27
   H2O + Undecaprenyl diphosphate <-> H(+) + ditrans,octacis-undecaprenyl phosphate + phosphate  (intracellular)
   Genes: KO11_07430 or MetaCyc_GI1Q_3094_MONOMER

10. UDPMurAc(oyl-L-Ala-D-gamma-Glu-L-Lys-D-Ala-D-Ala):undecaprenyl-phosphate phospho-N-acetylmuramoyl-pentapeptide-transferase, EC 2.7.8.13
   undecaprenyldiphosphonato-N-acetylmuramoyl-L-alanyl-D-gamma-glutamyl-L-lysyl-D-alanyl-D-alanine + UMP(2-) <-> UDP-N-acetyl-alpha-D-muramoyl-L-alanyl-gamma-D-glutamyl-L-lysyl-D-alanyl-D-alanine + ditrans,octacis-undecaprenyl phosphate  (intracellular)
   Genes: KO11_00420

11. UDP-N-acetylmuramoyl-L-alanyl-gamma-D-glutamyl-meso-2,6-diaminopimeloyl-D-alanyl-D-alanine:undecaprenyl-phosphate phospho-N-acetylmuramoyl-pentapeptide-transferase, EC 2.7.8.13
   UDP-N-acetylmuramoyl-L-alanyl-D-glutamyl-6-carboxy-L-lysyl-D-alanyl-D-alanine + ditrans,octacis-undecaprenyl phosphate <-> N-acetylmuramoyl-L-alanyl-D-glutamyl-meso-2,6-diaminopimelyl-D-alanyl-D-alanine-diphosphoundecaprenol + UMP(2-)  (intracellular)
   Genes: KO11_00420 or MetaCyc_GI1Q_3902_MONOMER

12. UDP-N-acetyl-D-glucosamine:undecaprenyl-diphospho-N-acetylmuramoyl-L-alanyl-gamma-D-glutamyl-meso-2,6-diaminopimeloyl-D-alanyl-D-alanine 4-beta-N-acetylglucosaminlytransferase, EC 2.4.1.227
   H(+) + N-acetylmuramoyl-L-alanyl-D-glutamyl-meso-2,6-diaminopimelyl-D-alanyl-D-alanine-diphosphoundecaprenyl-N-acetylglucosamine + UDP <-> N-acetylmuramoyl-L-alanyl-D-glutamyl-meso-2,6-diaminopimelyl-D-alanyl-D-alanine-diphosphoundecaprenol + UDP-N-acetyl-alpha-D-glucosamine(2-)  (intracellular)
   Genes: KO11_00435 or MetaCyc_GI1Q_3899_MONOMER

13. Phosphoenolpyruvate:UDP-N-acetyl-D-glucosamine 1-carboxyvinyl-transferase, EC 2.5.1.7
   UDP-N-acetyl-alpha-D-glucosamine(2-) + phosphoenolpyruvate <-> UDP-N-acetyl-3-O-(1-carboxylatovinyl)-alpha-D-glucosamine + phosphate  (intracellular)
   Genes: KO11_06725 or MetaCyc_GI1Q_538_MONOMER

14. UDP-N-acetyl-D-glucosamine:N-acetyl-alpha-D-muramyl(oyl-L-Ala-gamma-D-Glu-L-Lys-D-Ala-D-Ala)-diphosphoundecaprenol 4-beta-N-acetylglucosaminlytransferase, EC 2.4.1.227
   H(+) + undecaprenyldiphosphonato-N-acetyl-(N-acetylglucosaminyl)muramoyl-L-alanyl-gamma-D-glutamyl-L-lysyl-D-alanyl-D-alanine + UDP <-> undecaprenyldiphosphonato-N-acetylmuramoyl-L-alanyl-D-gamma-glutamyl-L-lysyl-D-alanyl-D-alanine + UDP-N-acetyl-alpha-D-glucosamine(2-)  (intracellular)
   Genes: KO11_00435 or MetaCyc_GI1Q_3899_MONOMER

15. ATP:undecaprenol phosphotransferase, EC 2.7.1.66
   H(+) + ADP + ditrans,octacis-undecaprenyl phosphate <-> ATP + di-trans,poly-cis-undecaprenol  (intracellular)
   Genes: MetaCyc_GI1Q_674_MONOMER

Genes: KO11_00415, MetaCyc_GI1Q_3903_MONOMER, KO11_00410, MetaCyc_GI1Q_3904_MONOMER, KO11_00440, MetaCyc_GI1Q_3898_MONOMER, KO11_00425, MetaCyc_GI1Q_3901_MONOMER, KO11_00445, KO11_21710, MetaCyc_GI1Q_3533_MONOMER, MetaCyc_GI1Q_3897_MONOMER, KO11_06725, MetaCyc_GI1Q_538_MONOMER, KO11_02490, MetaCyc_GI1Q_4435_MONOMER, KO11_07430, MetaCyc_GI1Q_3094_MONOMER, KO11_00435, MetaCyc_GI1Q_3899_MONOMER, KO11_00420, MetaCyc_GI1Q_3902_MONOMER, MetaCyc_GI1Q_674_MONOMER